One subsystem of BV (cumbof/muODE), a genome-scale metabolic model of an organism or community that the file does not name: 4 reactions and 2 genes.

1. 10-Formyltetrahydrofolate amidohydrolase, EC 3.5.1.10
   H2O + 10-Formyltetrahydrofolate → H+ + Formate + Tetrahydrofolate  (cytosol)
   Genes: CP000139_1_3878
   KEGG R00944; MetaNetX MNXR99669

2. formaldehyde thf binding
   Formaldehyde + Tetrahydrofolate → H2O + 5-10-Methylenetetrahydrofolate  (cytosol)
   KEGG R09093; MetaNetX MNXR112536

3. 5,10-methylenetetrahydrofolate:NADP+ oxidoreductase, EC 1.5.1.5
   NADP + 5-10-Methylenetetrahydrofolate ⇌ NADPH + 5-10-Methenyltetrahydrofolate  (cytosol)
   Genes: CP000139_1_2231
   KEGG R01220; MetaNetX MNXR101749

4. 5,10-Methenyltetrahydrofolate 5-hydrolase(decyclizing), EC 3.5.4.9
   H2O + 5-10-Methenyltetrahydrofolate ⇌ H+ + 10-Formyltetrahydrofolate  (cytosol)
   Genes: CP000139_1_2231
   KEGG R01655; MetaNetX MNXR101748

Subsystem: formaldehyde oxidation VII (THF pathway)